Propanoate metabolism in Lactobacillus casei (strain BL23)
Subsystem of Path2Models BMID000000140353, a genome-scale metabolic model of Lactobacillus casei (strain BL23). It holds 13 reactions and 17 genes.
The model assigns no subsystems; reactions are grouped by the KEGG pathway of their KEGG reaction, so a group may be only a fragment of its pathway. Arrows are two-way because the pipeline did not curate directions.

1. Acetyl-CoA:acetyl-CoA C-acetyltransferase (MNXR341_i), EC 2.3.1.16, 2.3.1.9
   CoA + acetoacetyl-CoA(4-) ⇌ 2 acetyl-CoA(4-)  (intracellular)
   Genes: LCABL_20050

2. 3-Oxopropanoate:NAD+ oxidoreductase (decarboxylating, CoA-acetylating) (MNXR3607_i), EC 1.2.1.-, 1.2.1.18, 1.2.1.27
   CoA + 3-oxopropanoate + NAD(+) ⇌ NADH(2-) + CO(2) + acetyl-CoA(4-)  (intracellular)
   Genes: LCABL_02170

3. 3-Oxopropanoate:NADP+ oxidoreductase (decarboxylating, CoA-acetylating) (MNXR5704_i), EC 1.2.1.-, 1.2.1.18
   CO(2) + acetyl-CoA(4-) + NADPH ⇌ CoA + 3-oxopropanoate + NADP(+)  (intracellular)
   Genes: LCABL_02170

4. 3-oxopropanoate:NADP+ oxidoreductase (CoA-malonylating) (MNXR8994_i), EC 1.2.1.-, 1.2.1.18, 1.2.1.75
   H(+) + malonyl-CoA(5-) + NADPH ⇌ CoA + 3-oxopropanoate + NADP(+)  (intracellular)
   Genes: LCABL_02170

5. Acetyl-CoA:carbon-dioxide ligase (ADP-forming) (MNXR358_i), EC 6.4.1.2
   H(+) + malonyl-CoA(5-) + ADP + phosphate ⇌ acetyl-CoA(4-) + ATP + bicarbonate  (intracellular)
   Genes: LCABL_22900 or LCABL_22910 or LCABL_22920 or LCABL_22940

6. Acetoacetate carboxy-lyase (acetone-forming) (MNXR472_i), EC 4.1.1.4
   H(+) + acetoacetate ⇌ CO(2) + acetone  (intracellular)
   Genes: LCABL_07810

7. (S)-Methylmalonate semialdehyde:NAD+ oxidoreductase (CoA-propanoylating) (MNXR3609_i), EC 1.2.1.27
   CoA + NAD(+) + (S)-methylmalonate semialdehyde ⇌ NADH(2-) + CO(2) + propionyl-CoA(4-)  (intracellular)
   Genes: LCABL_02170

8. 3-Oxopropanoate:NAD+ oxidoreductase (decarboxylating, CoA-acetylating) (MNXR15324_i), EC 1.2.1.18
   H(+) + NADH(2-) + (R)-methylmalonyl-CoA(5-) ⇌ CoA + NAD(+) + (S)-methylmalonate semialdehyde  (intracellular)
   Genes: LCABL_02170

9. 2-Hydroxybutyrate:NAD+ oxidoreductase (MNXR96_i), EC 1.1.1.27
   H(+) + NADH(2-) + 2-oxobutanoate ⇌ 2-hydroxybutyrate + NAD(+)  (intracellular)
   Genes: LCABL_06930 or LCABL_27160 or LCABL_27730

10. Propane-1,3-diol:NAD+ 1-oxidoreductase (MNXR15038_i), EC 1.1.1.1, 1.1.1.202
   H(+) + NADH(2-) + propanal ⇌ propan-1-ol + NAD(+)  (intracellular)
   Genes: MetaCyc_GCHL_755_MONOMER or MetaCyc_GCHL_822_MONOMER or MetaCyc_GCHL_2373_MONOMER

11. propanoyl-CoA:phosphate propanoyltransferase (MNXR4501_i), EC 2.3.1.8, 2.3.1.n10
   CoA + propanoyl phosphate ⇌ propionyl-CoA(4-) + phosphate  (intracellular)
   Genes: LCABL_11620

12. propanoyl-CoA:formate C-propanoyltransferase (MNXR3938_i), EC 2.3.1.54
   formate + propionyl-CoA(4-) ⇌ CoA + 2-oxobutanoate  (intracellular)
   Genes: LCABL_16340

13. ATP:propanoate phosphotransferase (MNXR4375_i), EC 2.7.2.1, 2.7.2.15
   ATP + propionate ⇌ propanoyl phosphate + ADP  (intracellular)
   Genes: LCABL_01600 or LCABL_23490

Genes: LCABL_20050, LCABL_07810, LCABL_02170, LCABL_22900, LCABL_22910, LCABL_22920, LCABL_22940, LCABL_11620, LCABL_16340, LCABL_01600, LCABL_23490, LCABL_06930, LCABL_27160, LCABL_27730, MetaCyc_GCHL_755_MONOMER, MetaCyc_GCHL_822_MONOMER, MetaCyc_GCHL_2373_MONOMER